D-Alanine metabolism in Mobiluncus curtisii (strain ATCC 43063 / DSM 2711 / V125)
Subsystem of Path2Models BMID000000140715, a genome-scale metabolic model of Mobiluncus curtisii (strain ATCC 43063 / DSM 2711 / V125). It holds 2 reactions and 4 genes.
The model assigns no subsystems; reactions are grouped by the KEGG pathway of their KEGG reaction, so a group may be only a fragment of its pathway. Arrows are two-way because the pipeline did not curate directions.

- H(+) + D-alanyl-D-alanine + ADP + phosphate <-> 2 D-alanine zwitterion + ATP in the intracellular. D-alanine:D-alanine ligase (ADP-forming) (EC 6.3.2.4), encoded by HMPREF0573_RS05870 [HMPREF0573_11194] or MetaCyc_GH17_1237_MONOMER.
- D-alanine zwitterion <-> L-alanine zwitterion in the intracellular. alanine racemase (EC 5.1.1.1), encoded by alr [HMPREF0573_10288] or MetaCyc_GH17_297_MONOMER.